iaz_sbml3 (SystemsBioinformatics/cbmpy): Transport, Vacuolar
Organism: Saccharomyces cerevisiae S288C
26 reactions and 10 genes.
The model file names no subsystems; reactions are grouped by the subsystem or pathway that their identifiers have in BiGG, VMH, KEGG or MetaCyc, so a group may be only a fragment of its pathway.

1. L aspartate transport out via proton symport vacuolar (ASPt7)
   L Aspartate [vacuole] + H [vacuole] → L Aspartate [cytosol] + H [cytosol]
   Genes: AVT6

2. phosphatidylethanolamine vacuolar transport yeast specific (PEtv_SC)
   phosphatidylethanolamine yeast specific [cytosol] ⇌ phosphatidylethanolamine yeast specific [vacuole]

3. phosphate vacuolar transport via proton symport (PIt2v)
   H [cytosol] + Phosphate [cytosol] ⇌ H [vacuole] + Phosphate [vacuole]

4. L glutamate transport out via proton symport vacuolar (GLUt7)
   L Glutamate [vacuole] + H [vacuole] → L Glutamate [cytosol] + H [cytosol]
   Genes: AVT6

5. phosphatidylserine vacuolar transport yeast specific (PStv_SC)
   phosphatidylserine yeast specific [cytosol] ⇌ phosphatidylserine yeast specific [vacuole]

6. Taurcholate via ABC system vacuolar (TCHOLAabcv)
   taurocholic acid [cytosol] + ATP [vacuole] + H2O [vacuole] → ADP [vacuole] + H [vacuole] + Phosphate [vacuole] + taurocholic acid [vacuole]
   Genes: YBT1

7. L histidine transport in via proton antiport vacuolar (HISt6)
   L Histidine [cytosol] + H [vacuole] → H [cytosol] + L Histidine [vacuole]
   Genes: VBA2 or VBA1 or VBA3

8. L cystine transport via proton symport vacuolar (LCYSTintv)
   L Cystine [vacuole] + H [vacuole] → L Cystine [cytosol] + H [cytosol]
   Genes: ERS1

9. L arginine transport in via proton antiport vacuolar (ARGt6)
   L Arginine [cytosol] + H [vacuole] → H [cytosol] + L Arginine [vacuole]
   Genes: VBA2

10. CO2 vacuolar transport (CO2tv)
   CO2 [cytosol] ⇌ CO2 [vacuole]

11. Glycogen vacuolar transport via autophagy (GLCNtv)
   glycogen [cytosol] → glycogen [vacuole]

12. H2O transport vacuolar (H2Otv)
   H2O [cytosol] ⇌ H2O [vacuole]

13. glucose transport vacuolar (GLCtv)
   D Glucose [cytosol] ⇌ D Glucose [vacuole]

14. L lysine transport in via proton antiport vacuolar (LYSt6)
   L Lysine [cytosol] + H [vacuole] → H [cytosol] + L Lysine [vacuole]
   Genes: VBA2 or VBA3 or VBA1

15. trehalose vacuolar transport via proton symport (TREt2v)
   H [cytosol] + Trehalose [cytosol] ⇌ H [vacuole] + Trehalose [vacuole]

16. Reduced glutathione via ABC system vacuolar (GTHRDabcv)
   Reduced glutathione [cytosol] + ATP [vacuole] + H2O [vacuole] → ADP [vacuole] + Reduced glutathione [vacuole] + H [vacuole] + Phosphate [vacuole]
   Genes: YCF1

17. L isoleucine transport in via proton antiport vacuolar (ILEt6)
   L Isoleucine [cytosol] + H [vacuole] → H [cytosol] + L Isoleucine [vacuole]
   Genes: AVT1

18. L isoleucine transport out via proton symport vacuolar (ILEt7)
   H [vacuole] + L Isoleucine [vacuole] → H [cytosol] + L Isoleucine [cytosol]
   Genes: AVT3 or AVT4

19. L tyrosine transport out via proton symport vacuolar (TYRt7)
   H [vacuole] + L Tyrosine [vacuole] → H [cytosol] + L Tyrosine [cytosol]
   Genes: AVT3 or AVT4

20. L tyrosine transport in via proton antiport vacuolar (TYRt6)
   L Tyrosine [cytosol] + H [vacuole] → H [cytosol] + L Tyrosine [vacuole]
   Genes: VBA2 or AVT1

21. L asparagine transport in via proton antiport vacuolar (ASNt6)
   L Asparagine [cytosol] + H [vacuole] → H [cytosol] + L Asparagine [vacuole]
   Genes: AVT1

22. L asparagine transport out via proton symport vacuolar (ASNt7)
   L Asparagine [vacuole] + H [vacuole] → L Asparagine [cytosol] + H [cytosol]
   Genes: AVT3 or AVT4

23. L leucine transport in via proton antiport vacuolar (LEUt6)
   L Leucine [cytosol] + H [vacuole] → H [cytosol] + L Leucine [vacuole]
   Genes: AVT1

24. L leucine transport out via proton symport vacuolar (LEUt7)
   H [vacuole] + L Leucine [vacuole] → H [cytosol] + L Leucine [cytosol]
   Genes: AVT4 or AVT3

25. L glutamine transport out via proton symport vacuolar (GLNt7)
   L Glutamine [vacuole] + H [vacuole] → L Glutamine [cytosol] + H [cytosol]
   Genes: AVT3 or AVT4

26. L glutamine transport in via proton antiport vacuolar (GLNt6)
   L Glutamine [cytosol] + H [vacuole] → H [cytosol] + L Glutamine [vacuole]
   Genes: AVT1